AGORA2 Bifidobacterium longum subsp longum F8: Purine synthesis
Organism: Bifidobacterium longum subsp longum F8
12 reactions and 12 genes.

1. adenylsuccinate lyase (ADSL1r), EC 4.3.2.2
   N6-(1,2-Dicarboxyethyl)-AMP <-> AMP + Fumarate  (cytosol)
   Genes: (WP_007053959.1 or BIL_RS00845) or (BIL_RS00845 or WP_007053959.1)
   Rhea 16856; KEGG R01083; MetaNetX MNXR95493

2. adenylosuccinate lyase (ADSL2r), EC 4.3.2.2
   (S)-2-[5-Amino-1-(5-phospho-D-ribosyl)imidazole-4-carboxamido]succinate <-> 5-Amino-1-(5-Phospho-D-ribosyl)imidazole-4-carboxamide + Fumarate  (cytosol)
   Genes: (WP_007053959.1 or BIL_RS00845) or (WP_007053959.1 or BIL_RS00845)
   MetaNetX MNXR95494

3. Phosphoribosylaminoimidazolecarboxamide Formyltransferase (AICART), EC 2.1.2.3
   10-Formyltetrahydrofolate + 5-Amino-1-(5-Phospho-D-ribosyl)imidazole-4-carboxamide <-> 5-Formamido-1-(5-phospho-D-ribosyl)imidazole-4-carboxamide + 5,6,7,8-Tetrahydrofolate  (cytosol)
   Genes: 722911.3.295_12.peg
   Rhea 22195; KEGG R04560; MetaNetX MNXR95639

4. IMP Cyclohydrolase (IMPC), EC 2.1.2.3, 3.5.4.10
   H2O + IMP <-> 5-Formamido-1-(5-phospho-D-ribosyl)imidazole-4-carboxamide  (cytosol)
   Genes: 722911.3.295_12.peg
   Rhea 18448; KEGG R01127; MetaNetX MNXR100783

5. Glutamine Phosphoribosyldiphosphate Amidotransferase (GLUPRT), EC 2.4.2.14
   L-glutamine + H2O + 5-Phospho-alpha-D-ribose 1-diphosphate -> L-glutamate + Diphosphate + 5-Phospho-beta-D-ribosylamine  (cytosol)
   Genes: 722911.3.702.peg
   Rhea 14908; KEGG R01072; MetaNetX MNXR100287

6. phosphoribosylglycinamide synthetase (PRAGS), EC 6.3.4.13
   ATP + Glycine + 5-Phospho-beta-D-ribosylamine -> ADP + N1-(5-Phospho-D-ribosyl)glycinamide + H+ + phosphate  (cytosol)
   Genes: 722911.3.704.peg
   MetaNetX MNXR69784

7. phosphoribosylglycinamide formyltransferase, irreversible (GARFTi), EC 2.1.2.2
   10-Formyltetrahydrofolate + N1-(5-Phospho-D-ribosyl)glycinamide -> N2-Formyl-N1-(5-phospho-D-ribosyl)glycinamide + H+ + 5,6,7,8-Tetrahydrofolate  (cytosol)
   Genes: 722911.3.684_4.peg
   MetaNetX MNXR2551

8. Phosphoribosylformylglycinamidine Synthase (PRFGS), EC 6.3.5.3
   ATP + N2-Formyl-N1-(5-phospho-D-ribosyl)glycinamide + L-glutamine + H2O -> ADP + 2-(Formamido)-N1-(5-phospho-D-ribosyl)acetamidine + L-glutamate + H+ + phosphate  (cytosol)
   Genes: 722911.3.687_5_6.peg or 722911.3.687_5_6.peg
   MetaNetX MNXR103165

9. phosphoribosylaminoimidazole synthase (PRAIS), EC 6.3.3.1
   ATP + 2-(Formamido)-N1-(5-phospho-D-ribosyl)acetamidine -> ADP + 5-amino-1-(5-phospho-D-ribosyl)imidazole + 2 H+ + phosphate  (cytosol)
   Genes: 722911.3.703_8.peg
   MetaNetX MNXR103157

10. Phosphoribosylaminoimidazole carboxylase (AIRC4), EC 4.1.1.21
   5-amino-1-(5-phospho-D-ribosyl)imidazole + ATP + Bicarbonate -> 5-amino-1-(5-phospho-D-ribosyl)imidazole-4-carboxylate + ADP + H+ + phosphate  (cytosol)
   Genes: 722911.3.710_9.peg
   MetaNetX MNXR79878

11. phosphoribosylaminoimidazolesuccinocarboxamide synthase (PRASCSi), EC 6.3.2.6
   5-amino-1-(5-phospho-D-ribosyl)imidazole-4-carboxylate + L-aspartate + ATP -> (S)-2-[5-Amino-1-(5-phospho-D-ribosyl)imidazole-4-carboxamido]succinate + ADP + H+ + phosphate  (cytosol)
   Genes: 722911.3.686_10.peg
   MetaNetX MNXR103158

12. GAR transformylase-T (GART), EC 2.1.2.-
   ATP + Formate + N1-(5-Phospho-D-ribosyl)glycinamide -> ADP + N2-Formyl-N1-(5-phospho-D-ribosyl)glycinamide + H+ + phosphate  (cytosol)
   Genes: BIL_RS06605 or WP_007053649.1
   MetaNetX MNXR2552

Genes: WP_007053959.1, BIL_RS00845, 722911.3.295_12.peg, 722911.3.710_9.peg, 722911.3.684_4.peg, BIL_RS06605, WP_007053649.1, 722911.3.702.peg, 722911.3.704.peg, 722911.3.703_8.peg, 722911.3.686_10.peg, 722911.3.687_5_6.peg